Pathway: Cobalamin transport and metabolism - Burkholderia pseudomallei 668
KEGG pathway bpd04980
Organism: Burkholderia pseudomallei 668 (Prokaryotes > Bacteria > Betaproteobacteria > Burkholderia)
The steps and any description are KEGG's general ones. This genome's genes are matched to them by orthology.
Class: Organismal Systems > Digestive system

[Interactions and regulation (reference wiring, genes placed by orthology)]
  BURPS668_3294 [MMAB] activates Cob(II)alamin by binding.

[Genes]
  BURPS668_3294: putative ATP:cob(I)alamin adenosyltransferase [K00798; EC 2.5.1.17]
  metH (BURPS668_0413): methionine synthase [K00548; EC 2.1.1.13]
  metH (BURPS668_0414): methionine synthase [K00548; EC 2.1.1.13]
